Cardiolipin Biosynthesis CL(18:2(9Z,12Z)/20:5(5Z,8Z,11Z,14Z,17Z)/22:6(4Z,7Z,10Z,13Z,16Z,19Z)/20:5(5Z,8Z,11Z,14Z,17Z)) (PW302232)

Organism: Mus musculus
Category: Metabolic
Propagated by homology from PW220184

Reactions among these elements
1. Dihydroxyacetone phosphate + NADH => Glycerol 3-phosphate + NAD; enzyme: Glycerol-3-phosphate dehydrogenase [NAD(+)], cytoplasmic (Gpd1)
2. CDP-DG(18:2(9Z,12Z)/20:5(5Z,8Z,11Z,14Z,17Z)) + Glycerol 3-phosphate => PGP(18:2(9Z,12Z)/20:5(5Z,8Z,11Z,14Z,17Z)) + Cytidine monophosphate; enzyme: CDP-diacylglycerol--glycerol-3-phosphate 3-phosphatidyltransferase, mitochondrial
3. Linoleoyl-CoA + Glycerol 3-phosphate => Coenzyme A + LysoPA(18:2(9Z,12Z)/0:0); enzyme: Glycerol-3-phosphate acyltransferase (Gpam), glycerol-3-phosphate acyltransferase
4. LysoPA(18:2(9Z,12Z)/0:0) + Eicosapentaenoyl-CoA => Coenzyme A + PA(18:2(9Z,12Z)/20:5(5Z,8Z,11Z,14Z,17Z)); enzyme: 1-Acyl-sn-glycerol-3-phosphate acyltransferase epsilon

Proteins
Glycerol-3-phosphate dehydrogenase [NAD(+)], cytoplasmic (Gpd1, P13707); Glycerol-3-phosphate dehydrogenase [NAD(+)], cytoplasmic (Gpd1, Q5DTS5); 1-Acyl-sn-glycerol-3-phosphate acyltransferase epsilon (Agpat5, Q9D1E8); 1-acyl-sn-glycerol-3-phosphate acyltransferase epsilon (Agpat5, Q8CGN6); Phosphatidate cytidylyltransferase 2 (Cds2, Q99L43); Phosphatidate cytidylyltransferase 2 (Cds2, Q6NSU1); CDP-diacylglycerol--glycerol-3-phosphate 3-phosphatidyltransferase, mitochondrial (Pgs1, Q8BHF7); CDP-diacylglycerol--glycerol-3-phosphate 3-phosphatidyltransferase, mitochondrial (Pgs1, Q8R4R7); Phosphatidylglycerophosphatase and protein-tyrosine phosphatase 1 (Ptpmt1, Q66GT5); Phosphatidylglycerophosphatase and protein-tyrosine phosphatase 1 (Ptpmt1, Q9D622); Glycerol-3-phosphate acyltransferase; Cardiolipin synthase

Genes in the diagram
Gpam, Crls1

Metabolites
CDP-DG(18:2(9Z,12Z)/20:5(5Z,8Z,11Z,14Z,17Z)); Coenzyme A; Cytidine monophosphate; Cytidine triphosphate; Dihydroxyacetone phosphate; Eicosapentaenoyl-CoA; Glycerol 3-phosphate; Hydrogen Ion; Linoleoyl-CoA; LysoPA(18:2(9Z,12Z)/0:0); NAD; NADH; PA(18:2(9Z,12Z)/20:5(5Z,8Z,11Z,14Z,17Z)); PG(16:0/16:0); PGP(18:2(9Z,12Z)/20:5(5Z,8Z,11Z,14Z,17Z)); Phosphate; Pyrophosphate; Water

Summary
Cardiolipin (CL) is an important component of the inner mitochondrial membrane where it constitutes about 20% of the total lipid composition. It is essential for the optimal function of numerous enzymes that are involved in mitochondrial energy metabolism (Wikipedia). Cardiolipin biosynthesis occurs mainly in the mitochondria, but there also exists an alternative synthesis route for CDP-diacylglycerol that takes place in the endoplasmic reticulum. This second route may supplement this pathway. All membrane-localized enzymes are coloured dark green in the image. First, dihydroxyacetone phosphate (or glycerone phosphate) from glycolysis is used by the cytosolic enzyme glycerol-3-phosphate dehydrogenase [NAD(+)] to synthesize sn-glycerol 3-phosphate. Second, the mitochondrial outer membrane enzyme glycerol-3-phosphate acyltransferase esterifies an acyl-group to the sn-1 position of sn-glycerol 3-phosphate to form 1-acyl-sn-glycerol 3-phosphate (lysophosphatidic acid or LPA). Third, the enzyme 1-acyl-sn-glycerol-3-phosphate acyltransferase converts LPA into phosphatidic acid (PA or 1,2-diacyl-sn-glycerol 3-phosphate) by esterifying an acyl-group to the sn-2 position of the glycerol backbone. PA is then transferred to the inner mitochondrial membrane to continue cardiolipin synthesis. Fourth, magnesium-dependent phosphatidate cytidylyltransferase catalyzes the conversion of PA into CDP-diacylglycerol. Fifth, CDP-diacylglycerol--glycerol-3-phosphate 3-phosphatidyltransferase synthesizes phosphatidylglycerophosphate (PGP). Sixth, phosphatidylglycerophosphatase and protein-tyrosine phosphatase dephosphorylates PGP to form phosphatidylglycerol (PG). Last, cardiolipin synthase catalyzes the synthesis of cardiolipin by transferring a phosphatidyl group from a second CDP-diacylglycerol to PG. It requires a divalent metal cation cofactor.